Organism: Escherichia coli K-12 MG1655
Source: ECMDB

Proteins
1-acyl-sn-glycerol-3-phosphate acyltransferase (plsC, b3018, P26647); Acyl carrier protein (acpP, b1094, P0A6A8); CDP-diacylglycerol--glycerol-3-phosphate 3-phosphatidyltransferase (pgsA, b1912, P0ABF8); CDP-diacylglycerol--serine O-phosphatidyltransferase (pssA, b2585, P23830); Cardiolipin synthase C (clsC, b1046, P75919); Glycerol-3-phosphate acyltransferase (plsB, b4041, P0A7A7); Glycerol-3-phosphate dehydrogenase [NAD(P)+] (gpsA, b3608, P0A6S7); Phosphatidate cytidylyltransferase (cdsA, b0175, P0ABG1); Phosphatidylglycerophosphatase A (pgpA, b0418, P18200); Phosphatidylglycerophosphatase B (pgpB, b1278, P0A924); Phosphatidylserine decarboxylase proenzyme (psd, b4160, P0A8K1)

Metabolites
CDP-DG(19:1(9Z)/18:1(9Z)); CL(16:0/14:0/16:1(9Z)/16:1(9Z)); Carbon dioxide; Coenzyme A; Cytidine monophosphate; Cytidine triphosphate; DG(19:1(9Z)/18:1(9Z)/0:0); Dihydroxyacetone phosphate; Ethanolamine; Glycerol 3-phosphate; Hydrogen ion; L-Serine; LPA(18:1(9Z)/0:0); NADP; NADPH; Octadecenoyl-CoA (N-C18:1CoA); PE(16:1(9Z)/16:1(9Z)); PG(14:0/16:0); PGP(14:0/14:0); PGP(18:1(9Z)/18:1(9Z)); PS(16:1(9Z)/16:1(9Z)); PS(19:iso/18:1(9Z)); Phosphate; Pyrophosphate; Stearoyl-CoA; Water

Reactions of these enzymes among the pathway's metabolites
1. Dihydroxyacetone phosphate + Hydrogen Ion + NADPH => NADP + Glycerol 3-phosphate; enzyme: Glycerol-3-phosphate dehydrogenase [NAD(P)+] (gpsA)
2. DG(19:1(9Z)/18:1(9Z)/0:0) + Hydrogen Ion + Cytidine triphosphate => Pyrophosphate + CDP-DG(19:1(9Z)/18:1(9Z)); enzyme: Phosphatidate cytidylyltransferase (cdsA)
3. CDP-DG(19:1(9Z)/18:1(9Z)) + Glycerol 3-phosphate => Hydrogen Ion + Cytidine monophosphate + PGP(18:1(9Z)/18:1(9Z)); enzyme: CDP-diacylglycerol--glycerol-3-phosphate 3-phosphatidyltransferase (pgsA)
4. CDP-DG(19:1(9Z)/18:1(9Z)) + Glycerol 3-phosphate => PGP(14:0/14:0) + Cytidine monophosphate + Hydrogen Ion; enzyme: CDP-diacylglycerol--glycerol-3-phosphate 3-phosphatidyltransferase (pgsA)
5. PGP(14:0/14:0) + Water => Phosphate + PG(14:0/16:0); enzyme: Phosphatidylglycerophosphatase A (pgpA), Phosphatidylglycerophosphatase B (pgpB)
6. Hydrogen Ion + PS(16:1(9Z)/16:1(9Z)) => PE(16:1(9Z)/16:1(9Z)) + Carbon dioxide; enzyme: Phosphatidylserine decarboxylase proenzyme (psd)
7. PE(16:1(9Z)/16:1(9Z)) + PG(14:0/16:0) => Ethanolamine + CL(16:0/14:0/16:1(9Z)/16:1(9Z)); enzyme: Cardiolipin synthase C (clsC)

Pathway: phospholipid biosynthesis CL(16:0/14:0/16:1(9Z)/16:1(9Z)) (PW001214)